One subsystem of Lactobacillus pentosus DSM 20314 (Tjmoutinho/Lactobacillus), a genome-scale metabolic model of Lactiplantibacillus pentosus DSM 20314: 9 reactions and 16 genes.
The model file names no subsystems; reactions are grouped by the subsystem or pathway that their identifiers have in BiGG, VMH, KEGG or MetaCyc, so a group may be only a fragment of its pathway.

1. (R)-Lactate:ferricytochrome-c 2-oxidoreductase, EC 1.1.2.4
   2 Cytochrome c3+ + D-Lactate <=> Pyruvate + 2 H+ + 2 Cytochrome c2+  (cytosol)
   Genes: 1423791_._3_._peg_._1538 or 1423791_._3_._peg_._2879

2. Pyruvate:oxygen 2-oxidoreductase (phosphorylating), EC 1.2.3.3
   O2 + Phosphate + Pyruvate + H+ => CO2 + H2O2 + Acetylphosphate  (cytosol)
   Genes: 1423791_._3_._peg_._2510 or 1423791_._3_._peg_._2855 or 1423791_._3_._peg_._2857

3. ATP:pyruvate,water phosphotransferase, EC 2.7.9.2
   H2O + ATP + Pyruvate => Phosphate + AMP + Phosphoenolpyruvate + 3 H+  (cytosol)
   Genes: 1423791_._3_._peg_._1415

4. (R)-Lactate:NAD+ oxidoreductase, EC 1.1.1.28
   NAD + D-Lactate <=> NADH + Pyruvate + H+  (cytosol)
   Genes: (1423791_._3_._peg_._1538 or 1423791_._3_._peg_._2879) or (1423791_._3_._peg_._1538 or 1423791_._3_._peg_._2879)

5. (S)-Lactate:ferricytochrome-c 2-oxidoreductase, EC 1.1.2.3
   2 Cytochrome c3+ + L-Lactate <=> Pyruvate + 2 H+ + 2 Cytochrome c2+  (cytosol)
   Genes: 1423791_._3_._peg_._109 or 1423791_._3_._peg_._1770 or 1423791_._3_._peg_._2015 or 1423791_._3_._peg_._3044 or 1423791_._3_._peg_._414

6. Acetyl-CoA:formate C-acetyltransferase, EC 2.3.1.54
   Acetyl-CoA + Formate <=> CoA + Pyruvate  (cytosol)
   Genes: 1423791_._3_._peg_._1332 or 1423791_._3_._peg_._1331

7. (S)-malate:NAD+ oxidoreductase (decarboxylating), EC 1.1.1.38, 1.1.1.39
   NAD + L-Malate => NADH + CO2 + Pyruvate  (cytosol)
   Genes: 1423791_._3_._peg_._93

8. (S)-Malate:NADP+ oxidoreductase(oxaloacetate-decarboxylating), EC 1.1.1.40
   NADP + L-Malate => NADPH + CO2 + Pyruvate  (cytosol)
   Genes: 1423791_._3_._peg_._106

9. (S)-lactate acetaldehyde-lyase (formate-forming), EC 4.1.2.36
   L-Lactate <=> Formate + Acetaldehyde  (cytosol)
   Genes: 1423791_._3_._peg_._2941

Subsystem: Pyruvate metabolism